AGORA2 Arcobacter butzleri 7h1h: Glutamate metabolism
Organism: Arcobacter butzleri 7h1h
7 reactions and 13 genes.

- D-Glutamate <=> 5-Oxo-D-proline + H2O in the cytosol. D-Glutamate hydro-lyase (cyclizing), encoded by A7H1H_RS10135.
- D-Glutamate <=> L-glutamate in the cytosol. glutamate racemase (EC 5.1.1.3), encoded by (A7H1H_RS01415 or WP_020847302.1) or (A7H1H_RS00705 or WP_020847210.1).
- ATP + L-glutamate + H+ <=> ADP + L-Glutamyl 1-phosphate in the cytosol. ATP:L-glutamate 1-phosphotransferase, encoded by A7H1H_RS10115 or WP_020848542.1.
- ATP + L-glutamate + Ammonium => ADP + L-glutamine + H+ + phosphate in the cytosol. Glutamine Synthetase (EC 6.3.1.2), encoded by A7H1H_RS08990.
- 2 L-glutamate + NADP+ <=> 2-Oxoglutarate + L-glutamine + H+ + NADPH in the cytosol. L-Glutamate:NADP+ oxidoreductase (transaminating) (EC 1.4.1.13), encoded by A7H1H_RS08625 and A7H1H_RS08630.
- L-glutamate + H2O + NADP+ <=> 2-Oxoglutarate + H+ + NADPH + Ammonium in the cytosol. glutamate dehydrogenase (NADP) (EC 1.4.1.4), encoded by A7H1H_RS01420.
- L-glutamate + H+ => 4-Aminobutanoate + CO2 in the cytosol. Glutamate Decarboxylase (EC 4.1.1.15), encoded by WP_012012686.1 or A7H1H_RS04745.

Genes: A7H1H_RS10115, WP_020848542.1, A7H1H_RS08990, WP_012012686.1, A7H1H_RS04745, A7H1H_RS01420, A7H1H_RS10135, A7H1H_RS08625, A7H1H_RS08630, A7H1H_RS01415, WP_020847302.1, A7H1H_RS00705, WP_020847210.1